Pathway: Biosynthesis of nucleotide sugars - Acetivibrio saccincola
KEGG pathway hsc01250
Organism: Acetivibrio saccincola (Prokaryotes > Bacteria > Clostridia > Acetivibrio)
Projected from a reference pathway through KEGG orthologs, so not all of it need apply to this organism.
Class: Pathway map

UDP-MurNAc biosynthesis, Fru-6P => UDP-MurNAc (module M00995, complete in this genome):
1) D-Fructose 6-phosphate => D-Glucosamine 6-phosphate. L-Glutamine + D-Fructose 6-phosphate <=> L-Glutamate + D-Glucosamine 6-phosphate (R00768, EC 2.6.1.16). Catalysed by glutamine---fructose-6-phosphate transaminase (isomerizing): glmS (HVS_06600).
2) D-Glucosamine 6-phosphate => alpha-D-Glucosamine 1-phosphate. alpha-D-Glucosamine 1-phosphate <=> D-Glucosamine 6-phosphate (R02060, EC 5.4.2.10). Catalysed by phosphoglucosamine mutase: glmM (HVS_06595).
3) alpha-D-Glucosamine 1-phosphate => N-Acetyl-alpha-D-glucosamine 1-phosphate. Acetyl-CoA + alpha-D-Glucosamine 1-phosphate <=> CoA + N-Acetyl-alpha-D-glucosamine 1-phosphate (R05332, EC 2.3.1.157). Catalysed by bifunctional UDP-N-acetylglucosamine pyrophosphorylase / glucosamine-1-phosphate N-acetyltransferase: glmU (HVS_00535).
4) N-Acetyl-alpha-D-glucosamine 1-phosphate => UDP-N-acetyl-alpha-D-glucosamine. UTP + N-Acetyl-alpha-D-glucosamine 1-phosphate <=> Diphosphate + UDP-N-acetyl-alpha-D-glucosamine (R00416, EC 2.7.7.23). Catalysed by bifunctional UDP-N-acetylglucosamine pyrophosphorylase / glucosamine-1-phosphate N-acetyltransferase: glmU.
5) UDP-N-acetyl-alpha-D-glucosamine => UDP-N-acetyl-3-(1-carboxyvinyl)-D-glucosamine. Phosphoenolpyruvate + UDP-N-acetyl-alpha-D-glucosamine <=> UDP-N-acetyl-3-(1-carboxyvinyl)-D-glucosamine + Orthophosphate (R00660, EC 2.5.1.7). Catalysed by UDP-N-acetylglucosamine 1-carboxyvinyltransferase: murAA1 (HVS_10505), murAA2 (HVS_15735), murAB (HVS_16200).
6) UDP-N-acetyl-3-(1-carboxyvinyl)-D-glucosamine => UDP-N-acetylmuramate. UDP-N-acetylmuramate + NAD+ <=> UDP-N-acetyl-3-(1-carboxyvinyl)-D-glucosamine + NADH + H+ (R03191, EC 1.3.1.98). Catalysed by UDP-N-acetylmuramate dehydrogenase: murB (HVS_12300). Alternatively: UDP-N-acetylmuramate + NADP+ <=> UDP-N-acetyl-3-(1-carboxyvinyl)-D-glucosamine + NADPH + H+ (R03192, EC 1.3.1.98). Catalysed by UDP-N-acetylmuramate dehydrogenase: murB.

UDP-Glc biosynthesis, Glc => UDP-Glc (module M00549, complete in this genome):
1) alpha-D-Glucose => alpha-D-Glucose 6-phosphate. ATP + alpha-D-Glucose <=> ADP + alpha-D-Glucose 6-phosphate (R01786, EC 2.7.1.2). Catalysed by glucokinase: glkA1 (HVS_06330), glkA2 (HVS_15220).
2) alpha-D-Glucose 6-phosphate => D-Glucose 1-phosphate. D-Glucose 1-phosphate <=> alpha-D-Glucose 6-phosphate (R00959, EC 5.4.2.2). Catalysed by phosphoglucomutase: pgcA (HVS_10890).
3) D-Glucose 1-phosphate => UDP-glucose. UTP + D-Glucose 1-phosphate <=> Diphosphate + UDP-glucose (R00289, EC 2.7.7.9). Catalysed by UTP--glucose-1-phosphate uridylyltransferase: gtaB (HVS_01240).

GDP-Man biosynthesis, Fru-6P => GDP-Man (module M01000, complete in this genome):
1) D-Fructose 6-phosphate <=> D-Mannose 6-phosphate. D-Mannose 6-phosphate <=> D-Fructose 6-phosphate (R00772, EC 5.3.1.8). Catalysed by mannose-6-phosphate isomerase: gmuF (HVS_05195).
2) D-Mannose 6-phosphate <=> D-Mannose 1-phosphate (R01818, EC 5.4.2.8). Catalysed by mannose-1-phosphate guanylyltransferase / phosphomannomutase: hddC1 (HVS_01815), hddC3 (HVS_07480).
3) D-Mannose 1-phosphate => GDP-mannose. GTP + D-Mannose 1-phosphate <=> Diphosphate + GDP-mannose (R00885, EC 2.7.7.13). Catalysed by mannose-1-phosphate guanylyltransferase: hddC2 (HVS_04255); mannose-1-phosphate guanylyltransferase / phosphomannomutase: hddC1, hddC3.

UDP-GlcA/GalA biosynthesis, UDP-Glc => UDP-GlcA => UDP-GalA (module M00999, complete in this genome):
1) UDP-glucose => UDP-glucuronate. UDP-glucose + H2O + 2 NAD+ <=> UDP-glucuronate + 2 NADH + 2 H+ (R00286, EC 1.1.1.22). Catalysed by UDPglucose 6-dehydrogenase: tuaD (HVS_06225).
2) UDP-glucuronate <=> UDP-D-galacturonate (R01385, EC 5.1.3.6). Catalysed by UDP-glucuronate 4-epimerase: strE1 (HVS_06220), HVS_13650.

CMP-Pse5Ac7Ac biosynthesis, UDP-GlcNAc => CMP-Pse5Ac7Ac (module M01007, partly present):
1) UDP-N-acetyl-alpha-D-glucosamine => UDP-2-acetamido-2,6-dideoxy-beta-L-arabino-hexos-4-ulose. UDP-N-acetyl-alpha-D-glucosamine <=> UDP-2-acetamido-2,6-dideoxy-beta-L-arabino-hexos-4-ulose + H2O (R09697, EC 4.2.1.115). Catalysed by UDP-N-acetylglucosamine 4,6-dehydratase: pseB (HVS_01460).
2) UDP-2-acetamido-2,6-dideoxy-beta-L-arabino-hexos-4-ulose => UDP-4-amino-4,6-dideoxy-N-acetyl-beta-L-altrosamine. Reaction R09825. No gene is listed for this step.
3) UDP-4-amino-4,6-dideoxy-N-acetyl-beta-L-altrosamine => UDP-2,4-bis(acetamido)-2,4,6-trideoxy-beta-L-altropyranose. Reaction R09842. No gene is listed for this step.
4) UDP-2,4-bis(acetamido)-2,4,6-trideoxy-beta-L-altropyranose => 2,4-Bis(acetamido)-2,4,6-trideoxy-beta-L-altropyranose. UDP-2,4-bis(acetamido)-2,4,6-trideoxy-beta-L-altropyranose + H2O <=> 2,4-Bis(acetamido)-2,4,6-trideoxy-beta-L-altropyranose + UDP (R09834, EC 3.6.1.57). Catalysed by UDP-2,4-diacetamido-2,4,6-trideoxy-beta-L-altropyranose hydrolase: pseG2 (HVS_04510).
5) 2,4-Bis(acetamido)-2,4,6-trideoxy-beta-L-altropyranose => Pseudaminic acid. 2,4-Bis(acetamido)-2,4,6-trideoxy-beta-L-altropyranose + Phosphoenolpyruvate + H2O <=> Pseudaminic acid + Orthophosphate (R09841, EC 2.5.1.97). Catalysed by pseudaminic acid synthase: pseI1 (HVS_01475), pseI2 (HVS_04485).
6) Pseudaminic acid => CMP-pseudaminic acid. Reaction R09843. No gene is listed for this step.

UDP-GalNAcA biosynthesis, UDP-GlcNAc => UDP-GalNAcA (module M01036, partly present):
1) UDP-N-acetyl-alpha-D-glucosamine => UDP-N-acetyl-2-amino-2-deoxy-D-glucuronate. UDP-N-acetyl-alpha-D-glucosamine + 2 NAD+ + H2O <=> UDP-N-acetyl-2-amino-2-deoxy-D-glucuronate + 2 NADH + 2 H+ (R00421, EC 1.1.1.136). Catalysed by UDP-N-acetyl-D-glucosamine/UDP-N-acetyl-D-galactosamine dehydrogenase: wbpA2 (HVS_13655); UDP-N-acetyl-D-glucosamine dehydrogenase: wbpA1 (HVS_10085).
2) UDP-N-acetyl-2-amino-2-deoxy-D-glucuronate <=> UDP-N-acetyl-D-galactosaminuronic acid. Reaction R08706. No gene is listed for this step.
3) From the substrate of step 1: UDP-N-acetyl-alpha-D-glucosamine <=> UDP-N-acetyl-D-galactosamine. Reaction R00418. No gene is listed for this step.
4) UDP-N-acetyl-D-galactosamine => UDP-N-acetyl-D-galactosaminuronic acid. UDP-N-acetyl-D-galactosamine + 2 NAD+ + H2O <=> UDP-N-acetyl-D-galactosaminuronic acid + 2 NADH + 2 H+ (R06894, EC 1.1.1.-). Catalysed by UDP-N-acetyl-D-glucosamine/UDP-N-acetyl-D-galactosamine dehydrogenase: wbpA2.

CMP-Leg5Ac7Ac biosynthesis, UDP-BacNAc4NAc => CMP-Leg5Ac7Ac (module M01011, partly present):
1) UDP-N,N'-diacetylbacillosamine => 2,4-Diacetamido-2,4,6-trideoxy-D-mannopyranose. UDP-N,N'-diacetylbacillosamine + H2O <=> UDP + 2,4-Diacetamido-2,4,6-trideoxy-D-mannopyranose (R10187, EC 3.2.1.184). Catalysed by GDP/UDP-N,N'-diacetylbacillosamine 2-epimerase (hydrolysing): legG (HVS_09995).
2) 2,4-Diacetamido-2,4,6-trideoxy-D-mannopyranose => N,N'-Diacetyllegionaminate. Reaction R10304. No gene is listed for this step.
3) N,N'-Diacetyllegionaminate => CMP-N,N'-diacetyllegionaminate. CTP + N,N'-Diacetyllegionaminate <=> CMP-N,N'-diacetyllegionaminate + Diphosphate (R10182, EC 2.7.7.82). Catalysed by CMP-N,N'-diacetyllegionaminic acid synthase: legF (HVS_09970).

Further reactions:
* dTDP-glucose => dTDP-4-oxo-6-deoxy-D-glucose. dTDP-glucose <=> dTDP-4-oxo-6-deoxy-D-glucose + H2O (R06513, EC 4.2.1.46). Catalysed by dTDP-glucose 4,6-dehydratase: rffG (HVS_07450).
* GDP-4-dehydro-6-deoxy-D-mannose => GDP-4-amino-4,6-dideoxy-alpha-D-mannose. GDP-4-amino-4,6-dideoxy-alpha-D-mannose + 2-Oxoglutarate <=> GDP-4-dehydro-6-deoxy-D-mannose + L-Glutamate (R10460, EC 2.6.1.102). Catalysed by perosamine synthetase: arnB1 (HVS_01500), arnB2 (HVS_04515), epsN (HVS_10000).
* UDP-N-acetyl-alpha-D-glucosamine <=> UDP-N-acetyl-D-mannosamine (R00420, EC 5.1.3.14). Catalysed by UDP-N-acetylglucosamine 2-epimerase (non-hydrolysing): mnaA (HVS_06215).
* UDP-glucose <=> UDP-alpha-D-galactose (R00291, EC 5.1.3.2). Catalysed by UDP-glucose 4-epimerase: HVS_04520, galE2 (HVS_11660), lnpD (HVS_13605).
* D-Glucose 1-phosphate => ADP-glucose. ATP + D-Glucose 1-phosphate <=> Diphosphate + ADP-glucose (R00948, EC 2.7.7.27). Catalysed by glucose-1-phosphate adenylyltransferase: glgC1 (HVS_05490), glgC2 (HVS_05495).
* alpha-D-Glucose 6-phosphate <=> D-Fructose 6-phosphate (R13199, EC 5.3.1.9). Catalysed by glucose-6-phosphate isomerase: pgi (HVS_11515).

Modules complete in this genome:
* UDP-Glc biosynthesis, Glc => UDP-Glc (M00549)
* UDP-GlcNAc biosynthesis, prokaryotes, Fru-6P => UDP-GlcNAc (M00909)
* UDP-MurNAc biosynthesis, Fru-6P => UDP-MurNAc (M00995)
* UDP-GlcA/GalA biosynthesis, UDP-Glc => UDP-GlcA => UDP-GalA (M00999)
* GDP-Man biosynthesis, Fru-6P => GDP-Man (M01000)
